Geraniol degradation in Yersinia pestis (strain D106004)
Subsystem of Path2Models BMID000000140870, a genome-scale metabolic model of Yersinia pestis (strain D106004). It holds 2 reactions and 2 genes.
The model assigns no subsystems; reactions are grouped by the KEGG pathway of their KEGG reaction, so a group may be only a fragment of its pathway. Arrows are two-way because the pipeline did not curate directions.

- H(+) + NADH(2-) + 5-methyl-3-oxo-4-hexenoyl-CoA <-> 3-hydroxy-5-methylhex-4-enoyl-CoA + NAD(+) in the intracellular. 3-hydroxy-5-methylhex-4-enoyl-CoA:NAD+ oxidoreductase (EC 1.1.1.35), encoded by YPD4_2542 or YPD4_3315. KEGG R08094.
- H2O + (2E)-5-methylhexa-2,4-dienoyl-CoA <-> 3-hydroxy-5-methylhex-4-enoyl-CoA in the intracellular. 3-hydroxy-5-methylhex-4-enoyl-CoA hydro-lyase (EC 4.2.1.-, 4.2.1.17), encoded by YPD4_2542 or YPD4_3315. KEGG R08093.

Genes: YPD4_2542, YPD4_3315